AGORA2 Campylobacter coli 2698: Purine catabolism
Organism: Campylobacter coli 2698
8 reactions and 5 genes.

1. 5aizc decarboxylase, EC 4.1.1.21
   5-amino-1-(5-phospho-D-ribosyl)imidazole-4-carboxylate + proton => 5-amino-1-(5-phospho-D-ribosyl)imidazole + Carbon dioxide  (cytosol)
   Genes: (CCO117_RS01535 and unknown gene) or CCO117_RS01535
   MetaNetX MNXR81638

2. 5-Hydroxyisourate amidohydrolase
   5-Hydroxyisourate + Water <=> 5-Hydroxy-2-oxo-4-ureido-2,5-dihydro-1H-imidazole-5-carboxylate + proton  (cytosol)
   Genes: WP_002799332.1 or CCO117_RS01065 or WP_002788131.1

3. Purine nucleoside:orthophosphate ribosyltransferase
   Nebularine + hydrogenphosphate <=> Purine + alpha-D-Ribose 1-phosphate  (cytosol)
   Genes: FOC43_RS07225 [WP_002779357.1]

4. Purine-Nucleoside Phosphorylase (Guanosine), EC 2.4.2.1, 2.4.2.15
   Guanosine + hydrogenphosphate <=> Guanine + alpha-D-Ribose 1-phosphate  (cytosol)
   Genes: FOC43_RS07225 [WP_002779357.1]
   Rhea 13236; KEGG R02147; MetaNetX MNXR103345

5. Purine-Nucleoside Phosphorylase (Deoxyguanosine), EC 2.4.2.1, 2.4.2.4
   Deoxyguanosine + hydrogenphosphate <=> 2-Deoxy-D-ribose 1-phosphate + Guanine  (cytosol)
   Genes: FOC43_RS07225 [WP_002779357.1]
   Rhea 27741; KEGG R01969; MetaNetX MNXR103346

6. Purine-Nucleoside Phosphorylase (Deoxyadenosine), EC 2.4.2.1
   2-deoxyadenosine + hydrogenphosphate <=> 2-Deoxy-D-ribose 1-phosphate + Adenine  (cytosol)
   Genes: FOC43_RS07225 [WP_002779357.1]
   Rhea 27745; KEGG R02557; MetaNetX MNXR103344

7. Purine-Nucleoside Phosphorylase (Deoxyinosine), EC 2.4.2.1, 2.4.2.4
   Deoxyinosine + hydrogenphosphate <=> 2-Deoxy-D-ribose 1-phosphate + Hypoxanthine  (cytosol)
   Genes: FOC43_RS07225 [WP_002779357.1]
   Rhea 27753; KEGG R02748; MetaNetX MNXR103348

8. Purine-Nucleoside Phosphorylase (Inosine), EC 2.4.2.1, 2.4.2.15
   Inosine + hydrogenphosphate <=> Hypoxanthine + alpha-D-Ribose 1-phosphate  (cytosol)
   Genes: FOC43_RS07225 [WP_002779357.1]
   Rhea 27649; KEGG R01863; MetaNetX MNXR103347

Genes: CCO117_RS01535, WP_002799332.1, CCO117_RS01065, WP_002788131.1, FOC43_RS07225